One subsystem of BPE_RA9 (Devlin-Moyer/macaw), a genome-scale metabolic model of an organism or community that the file does not name: 6 reactions and 5 genes.

1. 3,4 dihydroxy-2-butanone-4-phosphate synthase;3,4-dihydroxy-2-butanone-4-phosphate synthase;3,4-dihydroxy-2-butanone 4-phosphate synthase, EC 4.1.99.12
   D-ribulose 5-phosphate -> 1-deoxy-L-glycero-tetrulose 4-phosphate + formate + H+  (system)
   Genes: BP0471 or BP3484

2. 6,7-dimethyl-8-ribityllumazine synthase, EC 2.5.1.78
   5-amino-6-(D-ribitylamino)uracil + 1-deoxy-L-glycero-tetrulose 4-phosphate -> 6,7-dimethyl-8-(1-D-ribityl)lumazine + H+ + phosphate + 2 H2O  (system)
   Genes: BP3485

3. riboflavine synthetase;riboflavin synthase;riboflaving synthase, EC 2.5.1.9
   2 6,7-dimethyl-8-(1-D-ribityl)lumazine + H+ -> 5-amino-6-(D-ribitylamino)uracil + riboflavin  (system)
   Genes: BP2874

4. riboflavin kinase, EC 2.7.1.26
   ATP + riboflavin -> ADP + FMN + H+  (system)
   Genes: BP1754

5. FAD synthetase;FMN adenylyltransferase, EC 2.7.7.2
   ATP + FMN + H+ -> FAD + diphosphate  (system)
   Genes: BP1754

6. GTP cyclohydrolase II, EC 3.5.4.25
   GTP + 3 H2O -> 2,5-diamino-6-(5-phospho-D-ribosylamino)pyrimidin-4(3H)-one + formate + diphosphate + 2 H+  (system)
   Genes: BP3484

Genes: BP1754, BP3485, BP2874, BP0471, BP3484

Subsystem: flavin biosynthesis III (fungi)